# Cardiolipin Biosynthesis CL(15:0/18:2(9Z,11Z)/19:0/i-19:0) (PW305599)

Organism: Mus musculus
Category: Metabolic
Propagated by homology from PW223624

## Summary
Cardiolipin (CL) is an important component of the inner mitochondrial membrane where it constitutes about 20% of the total lipid composition. It is essential for the optimal function of numerous enzymes that are involved in mitochondrial energy metabolism (Wikipedia). Cardiolipin biosynthesis occurs mainly in the mitochondria, but there also exists an alternative synthesis route for CDP-diacylglycerol that takes place in the endoplasmic reticulum. This second route may supplement this pathway. All membrane-localized enzymes are coloured dark green in the image. First, dihydroxyacetone phosphate (or glycerone phosphate) from glycolysis is used by the cytosolic enzyme glycerol-3-phosphate dehydrogenase [NAD(+)] to synthesize sn-glycerol 3-phosphate. Second, the mitochondrial outer membrane enzyme glycerol-3-phosphate acyltransferase esterifies an acyl-group to the sn-1 position of sn-glycerol 3-phosphate to form 1-acyl-sn-glycerol 3-phosphate (lysophosphatidic acid or LPA). Third, the enzyme 1-acyl-sn-glycerol-3-phosphate acyltransferase converts LPA into phosphatidic acid (PA or 1,2-diacyl-sn-glycerol 3-phosphate) by esterifying an acyl-group to the sn-2 position of the glycerol backbone. PA is then transferred to the inner mitochondrial membrane to continue cardiolipin synthesis. Fourth, magnesium-dependent phosphatidate cytidylyltransferase catalyzes the conversion of PA into CDP-diacylglycerol. Fifth, CDP-diacylglycerol--glycerol-3-phosphate 3-phosphatidyltransferase synthesizes phosphatidylglycerophosphate (PGP). Sixth, phosphatidylglycerophosphatase and protein-tyrosine phosphatase dephosphorylates PGP to form phosphatidylglycerol (PG). Last, cardiolipin synthase catalyzes the synthesis of cardiolipin by transferring a phosphatidyl group from a second CDP-diacylglycerol to PG. It requires a divalent metal cation cofactor.

## Reactions among these elements
1. Dihydroxyacetone phosphate + NADH => Glycerol 3-phosphate + NAD; catalysed by Glycerol-3-phosphate dehydrogenase [NAD(+)], cytoplasmic (Gpd1)
2. CDP-DG(15:0/15:0) + Glycerol 3-phosphate => PGP(15:0/15:0) + Cytidine monophosphate; catalysed by CDP-diacylglycerol--glycerol-3-phosphate 3-phosphatidyltransferase, mitochondrial

## Proteins
Glycerol-3-phosphate dehydrogenase [NAD(+)], cytoplasmic (Gpd1, P13707); Glycerol-3-phosphate dehydrogenase [NAD(+)], cytoplasmic (Gpd1, Q5DTS5); 1-Acyl-sn-glycerol-3-phosphate acyltransferase epsilon (Agpat5, Q9D1E8); 1-acyl-sn-glycerol-3-phosphate acyltransferase epsilon (Agpat5, Q8CGN6); Phosphatidate cytidylyltransferase 2 (Cds2, Q99L43); Phosphatidate cytidylyltransferase 2 (Cds2, Q6NSU1); CDP-diacylglycerol--glycerol-3-phosphate 3-phosphatidyltransferase, mitochondrial (Pgs1, Q8BHF7); CDP-diacylglycerol--glycerol-3-phosphate 3-phosphatidyltransferase, mitochondrial (Pgs1, Q8R4R7); Phosphatidylglycerophosphatase and protein-tyrosine phosphatase 1 (Ptpmt1, Q66GT5); Phosphatidylglycerophosphatase and protein-tyrosine phosphatase 1 (Ptpmt1, Q9D622); Glycerol-3-phosphate acyltransferase; Cardiolipin synthase

## Genes in the diagram
Gpam, Crls1

## Metabolites
CDP-DG(15:0/15:0); Coenzyme A; Cytidine monophosphate; Cytidine triphosphate; Dihydroxyacetone phosphate; Glycerol 3-phosphate; Hydrogen Ion; LysoPA(15:0/0:0); NAD; NADH; Oleoyl-CoA; PA(15:0/15:0); PG(16:0/16:0); PGP(15:0/15:0); Phosphate; Pyrophosphate; Tetradecanoyl-CoA ; Water